NceranaePA08_1199 (maureencarey/paradigm): Membrane Lipid Metabolism
Organism: an organism or community that the file does not name
17 reactions and 1 gene.
The model file names no subsystems; reactions are grouped by the subsystem or pathway that their identifiers have in BiGG, VMH, KEGG or MetaCyc, so a group may be only a fragment of its pathway.

reaction | equation | compartment | EC | gene rule | PMID
ACACT8r: Acetyl-CoA acyltransferase (hexadecanoyl-CoA), (r) | 3-Oxooctadecanoyl-CoA + CoA -> Acetyl-CoA + Palmitoyl-CoA (n-C16:0CoA) | cytosol | - | AAJ76_600069452-t41_1-p1 | -
ACACT2r: Acetyl-CoA C-acyltransferase (butanoyl-CoA) (r) | Acetyl-CoA + Butanoyl-CoA -> 3-Oxohexanoyl-CoA + CoA | cytosol | 2.3.1.16, 2.3.1.9 | AAJ76_600069452-t41_1-p1 | -
HACD2: 3-hydroxyacyl-CoA dehydrogenase (3-oxohexanoyl-CoA) | 3-Oxohexanoyl-CoA + H+ + NADH -> (S)-3-Hydroxyhexanoyl-CoA + NAD+ | cytosol | 1.1.1.35, 1.1.1.211 | - | -
HACD2i: 3-hydroxyacyl-CoA dehydrogenase (3-oxohexanoyl-CoA) | (S)-3-Hydroxyhexanoyl-CoA + NAD+ -> 3-Oxohexanoyl-CoA + H+ + NADH | cytosol | 1.1.1.35, 1.1.1.211 | - | -
ACACT3r: Acetyl-CoA C-acyltransferase (hexanoyl-CoA) (r) | Acetyl-CoA + Hexanoyl-CoA (n-C6:0CoA) -> 3-Oxooctanoyl-CoA + CoA | cytosol | 2.3.1.9 | AAJ76_600069452-t41_1-p1 | -
HACD3: 3-hydroxyacyl-CoA dehydrogenase (3-oxooctanoyl-CoA) | 3-Oxooctanoyl-CoA + H+ + NADH -> (S)-3-Hydroxyoctanoyl-CoA + NAD+ | cytosol | 1.1.1.35, 1.1.1.211 | - | -
HACD3i: 3-hydroxyacyl-CoA dehydrogenase (3-oxooctanoyl-CoA) | (S)-3-Hydroxyoctanoyl-CoA + NAD+ -> 3-Oxooctanoyl-CoA + H+ + NADH | cytosol | 1.1.1.35, 1.1.1.211 | - | -
ACACT1r: Acetyl-CoA C-acetyltransferase | 2 Acetyl-CoA -> Acetoacetyl-CoA + CoA | cytosol | 2.3.1.9 | AAJ76_600069452-t41_1-p1 | -
KAT1: 3-ketoacyl-CoA thiolase | Acetoacetyl-CoA + CoA -> 2 Acetyl-CoA | cytosol | 2.3.1.9 | AAJ76_600069452-t41_1-p1 | -
ACACT4r: Acetyl-CoA C-acyltransferase (octanoyl-CoA) (r) | Acetyl-CoA + Octanoyl-CoA (n-C8:0CoA) -> 3-Oxodecanoyl-CoA + CoA | cytosol | 2.3.1.16, 2.3.1.9 | AAJ76_600069452-t41_1-p1 | -
HACD4: 3-hydroxyacyl-CoA dehydrogenase (3-oxodecanoyl-CoA) | 3-Oxodecanoyl-CoA + H+ + NADH -> (S)-3-Hydroxydecanoyl-CoA + NAD+ | cytosol | 1.1.1.35, 1.1.1.211 | - | -
ACACT5r: Acetyl-CoA C-acyltransferase (decanoyl-CoA) (r) | Acetyl-CoA + Decanoyl-CoA (n-C10:0CoA) -> 3-Oxododecanoyl-CoA + CoA | cytosol | 2.3.1.9 | AAJ76_600069452-t41_1-p1 | -
HACD5: 3-hydroxyacyl-CoA dehydrogenase (3-oxododecanoyl-CoA) | 3-Oxododecanoyl-CoA + H+ + NADH -> (S)-3-Hydroxydodecanoyl-CoA + NAD+ | cytosol | 1.1.1.35, 1.1.1.211 | - | -
ACACT6r: Acetyl-CoA C-acyltransferase (dodecanoyl-CoA) (r) | Acetyl-CoA + Dodecanoyl-CoA (n-C12:0CoA) -> 3-Oxotetradecanoyl-CoA + CoA | cytosol | 2.3.1.16, 2.3.1.9 | AAJ76_600069452-t41_1-p1 | -
HACD6: 3-hydroxyacyl-CoA dehydrogenase (3-oxotetradecanoyl-CoA) | 3-Oxotetradecanoyl-CoA + H+ + NADH -> (S)-3-Hydroxytetradecanoyl-CoA + NAD+ | cytosol | 1.1.1.35, 1.1.1.211 | - | -
ACACT7r: Acetyl-CoA C-acyltransferase (tetradecanoyl-CoA) (r) | Acetyl-CoA + Tetradecanoyl-CoA (n-C14:0CoA) -> 3-Oxohexadecanoyl-CoA + CoA | cytosol | 2.3.1.16, 2.3.1.155, 2.3.1.9 | AAJ76_600069452-t41_1-p1 | -
HACD7: 3-hydroxyacyl-CoA dehydrogenase (3-oxohexadecanoyl-CoA) | 3-Oxohexadecanoyl-CoA + H+ + NADH -> (S)-3-Hydroxyhexadecanoyl-CoA + NAD+ | cytosol | 1.1.1.35, 1.1.1.211 | - | -